# Cardiolipin Biosynthesis CL(18:4(6Z,9Z,12Z,15Z)/18:1(9Z)/22:5(4Z,7Z,10Z,13Z,16Z)/18:1(9Z)) (SMP0660372)

Organism: Rattus norvegicus
Category: Metabolite Pathway / Metabolic

## Description
Cardiolipin (CL) is an important component of the inner mitochondrial membrane where it constitutes about 20% of the total lipid composition. It is essential for the optimal function of numerous enzymes that are involved in mitochondrial energy metabolism (Wikipedia). Cardiolipin biosynthesis occurs mainly in the mitochondria, but there also exists an alternative synthesis route for CDP-diacylglycerol that takes place in the endoplasmic reticulum. This second route may supplement this pathway. All membrane-localized enzymes are coloured dark green in the image. First, dihydroxyacetone phosphate (or glycerone phosphate) from glycolysis is used by the cytosolic enzyme glycerol-3-phosphate dehydrogenase [NAD(+)] to synthesize sn-glycerol 3-phosphate. Second, the mitochondrial outer membrane enzyme glycerol-3-phosphate acyltransferase esterifies an acyl-group to the sn-1 position of sn-glycerol 3-phosphate to form 1-acyl-sn-glycerol 3-phosphate (lysophosphatidic acid or LPA). Third, the enzyme 1-acyl-sn-glycerol-3-phosphate acyltransferase converts LPA into phosphatidic acid (PA or 1,2-diacyl-sn-glycerol 3-phosphate) by esterifying an acyl-group to the sn-2 position of the glycerol backbone. PA is then transferred to the inner mitochondrial membrane to continue cardiolipin synthesis. Fourth, magnesium-dependent phosphatidate cytidylyltransferase catalyzes the conversion of PA into CDP-diacylglycerol. Fifth, CDP-diacylglycerol--glycerol-3-phosphate 3-phosphatidyltransferase synthesizes phosphatidylglycerophosphate (PGP). Sixth, phosphatidylglycerophosphatase and protein-tyrosine phosphatase dephosphorylates PGP to form phosphatidylglycerol (PG). Last, cardiolipin synthase catalyzes the synthesis of cardiolipin by transferring a phosphatidyl group from a second CDP-diacylglycerol to PG. It requires a divalent metal cation cofactor.

## References
PMID 15057822, PMID 22673903, PMID 15489334, PMID 15632090